Cell Envelope Biosynthesis in an organism or community that the file does not name
Subsystem of 31800 (SBRG/Pseudomonas_putida_GEMs), a genome-scale metabolic model of an organism or community that the file does not name. It holds 109 reactions and 58 genes.
The model file names no subsystems; reactions are grouped by the subsystem or pathway that their identifiers have in BiGG, VMH, KEGG or MetaCyc, so a group may be only a fragment of its pathway.

reaction | equation | compartment | EC | gene rule | PMID
3OAR40: 3 oxoacyl acyl carrier protein reductase n C40 | Acetoacetyl-ACP + H+ + NADPH <-> (3R)-3-Hydroxyacyl-[acyl-carrier protein] + NADP+ | cytosol | 1.1.1.100 | PP_1914 | -
3HAD40: 3 hydroxyacyl acyl carrier protein dehydratase n C40 | (3R)-3-Hydroxyacyl-[acyl-carrier protein] -> But-2-enoyl-[acyl-carrier protein] + H2O | cytosol | 4.2.1.58 | PP_1602 or PP_4174 | -
EAR40y: enoyl acyl carrier protein reductase NADPH n C40 | But-2-enoyl-[acyl-carrier protein] + H+ + NADPH -> Butyryl-ACP (n-C4:0ACP) + NADP+ | cytosol | 1.3.1.10 | - | -
3OAS60: 3 oxoacyl acyl carrier protein synthase n C60 | Butyryl-ACP (n-C4:0ACP) + H+ + Malonyl-[acyl-carrier protein] -> 3-Oxohexanoyl-[acyl-carrier protein] + Acyl carrier protein + CO2 | cytosol | 2.3.1.41 | PP_1916 or PP_4175 | -
3OAR60: 3 oxoacyl acyl carrier protein reductase n C60 | 3-Oxohexanoyl-[acyl-carrier protein] + H+ + NADPH <-> (R)-3-Hydroxyhexanoyl-[acyl-carrier protein] + NADP+ | cytosol | 1.1.1.100 | PP_1914 | -
3HAD60: 3 hydroxyacyl acyl carrier protein dehydratase n C60 | (R)-3-Hydroxyhexanoyl-[acyl-carrier protein] -> H2O + Trans-Hex-2-enoyl-[acyl-carrier protein] | cytosol | 4.2.1.58 | PP_4174 or PP_1602 | -
EAR60y: enoyl acyl carrier protein reductase NADPH n C60 | H+ + NADPH + Trans-Hex-2-enoyl-[acyl-carrier protein] -> Hexanoyl-ACP (n-C6:0ACP) + NADP+ | cytosol | 1.3.1.10 | - | -
3OAS80: 3 oxoacyl acyl carrier protein synthase n C80 | H+ + Hexanoyl-ACP (n-C6:0ACP) + Malonyl-[acyl-carrier protein] -> 3-Oxooctanoyl-[acyl-carrier protein] + Acyl carrier protein + CO2 | cytosol | 2.3.1.41 | PP_1916 or PP_4175 | -
3OAR80: 3 oxoacyl acyl carrier protein reductase n C80 | 3-Oxooctanoyl-[acyl-carrier protein] + H+ + NADPH <-> (R)-3-Hydroxyoctanoyl-[acyl-carrier protein] + NADP+ | cytosol | 1.1.1.100 | PP_1914 | -
3HAD80: 3 hydroxyacyl acyl carrier protein dehydratase n C80 | (R)-3-Hydroxyoctanoyl-[acyl-carrier protein] -> H2O + Trans-Oct-2-enoyl-[acyl-carrier protein] | cytosol | 4.2.1.58 | PP_1602 or PP_4174 | -
EAR80y: enoyl acyl carrier protein reductase NADPH n C80 | H+ + NADPH + Trans-Oct-2-enoyl-[acyl-carrier protein] -> NADP+ + Octanoyl-ACP (n-C8:0ACP) | cytosol | 1.3.1.10 | - | -
3OAS100: 3 oxoacyl acyl carrier protein synthase n C100 | H+ + Malonyl-[acyl-carrier protein] + Octanoyl-ACP (n-C8:0ACP) -> 3-Oxodecanoyl-[acyl-carrier protein] + Acyl carrier protein + CO2 | cytosol | 2.3.1.41 | PP_1916 or PP_4175 | -
3OAR100: 3 oxoacyl acyl carrier protein reductase n C100 | 3-Oxodecanoyl-[acyl-carrier protein] + H+ + NADPH <-> (R)-3-Hydroxydecanoyl-[acyl-carrier protein] + NADP+ | cytosol | 1.1.1.100 | PP_1914 | -
3HAD100: 3 hydroxyacyl acyl carrier protein dehydratase n C100 | (R)-3-Hydroxydecanoyl-[acyl-carrier protein] -> H2O + Trans-Dec-2-enoyl-[acyl-carrier protein] | cytosol | 4.2.1.60 | PP_1602 or PP_4174 | -
EAR100y: enoyl acyl carrier protein reductase NADPH n C100 | H+ + NADPH + Trans-Dec-2-enoyl-[acyl-carrier protein] -> Decanoyl-ACP (n-C10:0ACP) + NADP+ | cytosol | 1.3.1.10 | - | -
3OAS120: 3 oxoacyl acyl carrier protein synthase n C120 | Decanoyl-ACP (n-C10:0ACP) + H+ + Malonyl-[acyl-carrier protein] -> 3-Oxododecanoyl-[acyl-carrier protein] + Acyl carrier protein + CO2 | cytosol | 2.3.1.41 | PP_1916 or PP_4175 | -
3OAR120: 3 oxoacyl acyl carrier protein reductase n C120 | 3-Oxododecanoyl-[acyl-carrier protein] + H+ + NADPH <-> (R)-3-Hydroxydodecanoyl-[acyl-carrier protein] + NADP+ | cytosol | 1.1.1.100 | PP_1914 | -
3HAD120: 3 hydroxyacyl acyl carrier protein dehydratase n C120 | (R)-3-Hydroxydodecanoyl-[acyl-carrier protein] -> H2O + Trans-Dodec-2-enoyl-[acyl-carrier protein] | cytosol | 4.2.1.61 | PP_4174 or PP_1602 | -
EAR120y: enoyl acyl carrier protein reductase NADPH n C120 | H+ + NADPH + Trans-Dodec-2-enoyl-[acyl-carrier protein] -> Dodecanoyl-ACP (n-C12:0ACP) + NADP+ | cytosol | 1.3.1.10 | - | -
3OAS140: 3 oxoacyl acyl carrier protein synthase n C140 | Dodecanoyl-ACP (n-C12:0ACP) + H+ + Malonyl-[acyl-carrier protein] -> 3-Oxotetradecanoyl-[acyl-carrier protein] + Acyl carrier protein + CO2 | cytosol | 2.3.1.41 | PP_1916 or PP_4175 | -
3OAR140: 3 oxoacyl acyl carrier protein reductase n C140 | 3-Oxotetradecanoyl-[acyl-carrier protein] + H+ + NADPH <-> (R)-3-Hydroxytetradecanoyl-[acyl-carrier protein] + NADP+ | cytosol | 1.1.1.100 | PP_1914 | -
3HAD140: 3 hydroxyacyl acyl carrier protein dehydratase n C140 | (R)-3-Hydroxytetradecanoyl-[acyl-carrier protein] -> H2O + Trans-Tetradec-2-enoyl-[acyl-carrier protein] | cytosol | 4.2.1.61 | PP_1602 or PP_4174 | -
EAR140y: enoyl acyl carrier protein reductase NADPH n C140 | H+ + NADPH + Trans-Tetradec-2-enoyl-[acyl-carrier protein] -> Myristoyl-ACP (n-C14:0ACP) + NADP+ | cytosol | 1.3.1.10 | - | -
3OAS160: 3 oxoacyl acyl carrier protein synthase n C160 | H+ + Malonyl-[acyl-carrier protein] + Myristoyl-ACP (n-C14:0ACP) -> 3-Oxohexadecanoyl-[acyl-carrier protein] + Acyl carrier protein + CO2 | cytosol | 2.3.1.41 | PP_1916 or PP_4175 | -
3OAR160: 3 oxoacyl acyl carrier protein reductase n C160 | 3-Oxohexadecanoyl-[acyl-carrier protein] + H+ + NADPH <-> R-3-hydroxypalmitoyl-[acyl-carrier protein] + NADP+ | cytosol | 1.1.1.100 | PP_1914 | -
3HAD160: 3 hydroxyacyl acyl carrier protein dehydratase n C160 | R-3-hydroxypalmitoyl-[acyl-carrier protein] -> H2O + Trans-Hexadec-2-enoyl-[acyl-carrier protein] | cytosol | 4.2.1.61 | PP_1602 or PP_4174 | -
EAR160y: enoyl acyl carrier protein reductase NADPH n C160 | H+ + NADPH + Trans-Hexadec-2-enoyl-[acyl-carrier protein] -> NADP+ + Palmitoyl-ACP (n-C16:0ACP) | cytosol | 1.3.1.10 | - | -
3OAS180: 3 oxoacyl acyl carrier protein synthase n C180 | H+ + Malonyl-[acyl-carrier protein] + Palmitoyl-ACP (n-C16:0ACP) -> 3-Oxooctadecanoyl-[acyl-carrier protein] + Acyl carrier protein + CO2 | cytosol | 2.3.1.41 | PP_4175 | -
3OAR180: 3 oxoacyl acyl carrier protein reductase n C180 | 3-Oxooctadecanoyl-[acyl-carrier protein] + H+ + NADPH <-> (R)-3-Hydroxyoctadecanoyl-[acyl-carrier protein] + NADP+ | cytosol | 1.1.1.100 | PP_1914 | -
3HAD180: 3 hydroxyacyl acyl carrier protein dehydratase n C180 | (R)-3-Hydroxyoctadecanoyl-[acyl-carrier protein] -> H2O + Trans-octadec-2-enoyl-[acyl-carrier protein] | cytosol | 4.2.1.61 | PP_1602 or PP_4174 | -
EAR180y: enoyl acyl carrier protein reductase NADPH n C180 | H+ + NADPH + Trans-octadec-2-enoyl-[acyl-carrier protein] -> NADP+ + Octadecanoyl-ACP (n-C18:0ACP) | cytosol | 1.3.1.10 | - | -
FA160ACPHi: fatty acyl ACP hydrolase | H2O + Palmitoyl-ACP (n-C16:0ACP) -> Acyl carrier protein + H+ + Hexadecanoate (n-C16:0) | cytosol | 3.1.2.14 | PP_0922 | -
FA140ACPHi: fatty acyl ACP hydrolase | H2O + Myristoyl-ACP (n-C14:0ACP) -> Acyl carrier protein + H+ + Tetradecanoate (n-C14:0) | cytosol | 3.1.2.14 | PP_0922 | -
FA120ACPHi: fatty acyl ACP hydrolase | Dodecanoyl-ACP (n-C12:0ACP) + H2O -> Acyl carrier protein + Dodecanoate (n-C12:0) + H+ | cytosol | 3.1.2.14 | PP_0922 | -
FA100ACPHi: fatty acyl ACP hydrolase | Decanoyl-ACP (n-C10:0ACP) + H2O -> Acyl carrier protein + Decanoate (n-C10:0) + H+ | cytosol | 3.1.2.14 | PP_0922 | -
T2DECAI: trans 2 decenoyl ACP isomerase | Trans-Dec-2-enoyl-[acyl-carrier protein] <-> Cis-dec-3-enoyl-[acyl-carrier protein] (n-C10:1) | cytosol | - | PP_4174 | -
3OAS121: 3 oxoacyl acyl carrier protein synthase n C121 | Cis-dec-3-enoyl-[acyl-carrier protein] (n-C10:1) + H+ + Malonyl-[acyl-carrier protein] -> 3-oxo-cis-dodec-5-enoyl-[acyl-carrier protein] + Acyl carrier protein + CO2 | cytosol | 2.3.1.41 | PP_4175 | -
3OAR121: 3 oxoacyl acyl carrier protein reductase n C121 | 3-oxo-cis-dodec-5-enoyl-[acyl-carrier protein] + H+ + NADPH -> (R)-3-hydroxy-cis-dodec-5-enoyl-[acyl-carrier protein] + NADP+ | cytosol | 1.1.1.100 | PP_1914 | -
3HAD121: 3 hydroxyacyl acyl carrier protein dehydratase n C121 | (R)-3-hydroxy-cis-dodec-5-enoyl-[acyl-carrier protein] -> H2O + Trans-3-cis-5-dodecenoyl-[acyl-carrier protein] | cytosol | 4.2.1.61 | PP_4174 or PP_1602 | -
EAR121y: enoyl acyl carrier protein reductase NADPH n C121 | H+ + NADPH + Trans-3-cis-5-dodecenoyl-[acyl-carrier protein] -> Cis-dodec-5-enoyl-[acyl-carrier protein] (n-C12:1) + NADP+ | cytosol | 1.3.1.10 | - | -
3OAS141: 3 oxoacyl acyl carrier protein synthase n C141 | Cis-dodec-5-enoyl-[acyl-carrier protein] (n-C12:1) + H+ + Malonyl-[acyl-carrier protein] -> 3-oxo-cis-myristol-7-eoyl-[acyl-carrier protein] + Acyl carrier protein + CO2 | cytosol | 2.3.1.41 | PP_4175 | -
3OAR141: 3 oxoacyl acyl carrier protein reductase n C141 | 3-oxo-cis-myristol-7-eoyl-[acyl-carrier protein] + H+ + NADPH -> (R)-3-hydroxy-cis-myristol-7-eoyl-[acyl-carrier protein] + NADP+ | cytosol | 1.1.1.100 | PP_1914 | -
3HAD141: 3 hydroxyacyl acyl carrier protein dehydratase n C141 | (R)-3-hydroxy-cis-myristol-7-eoyl-[acyl-carrier protein] -> H2O + Trans-3-cis-7-myristoleoyl-[acyl-carrier protein] | cytosol | 4.2.1.61 | PP_4174 or PP_1602 | -
EAR141y: enoyl acyl carrier protein reductase NADPH n C141 | H+ + NADPH + Trans-3-cis-7-myristoleoyl-[acyl-carrier protein] -> NADP+ + Cis-tetradec-7-enoyl-[acyl-carrier protein] (n-C14:1) | cytosol | 1.3.1.10 | - | -
3OAS161: 3 oxoacyl acyl carrier protein synthase n C161 | H+ + Malonyl-[acyl-carrier protein] + Cis-tetradec-7-enoyl-[acyl-carrier protein] (n-C14:1) -> 3-oxo-cis-palm-9-eoyl-[acyl-carrier protein] + Acyl carrier protein + CO2 | cytosol | 2.3.1.41 | PP_4175 | -
3OAR161: 3 oxoacyl acyl carrier protein reductase n C161 | 3-oxo-cis-palm-9-eoyl-[acyl-carrier protein] + H+ + NADPH -> (R)-3-hydroxy-cis-palm-9-eoyl-[acyl-carrier protein] + NADP+ | cytosol | 1.1.1.100 | PP_1914 | -
3HAD161: 3 hydroxyacyl acyl carrier protein dehydratase n C161 | (R)-3-hydroxy-cis-palm-9-eoyl-[acyl-carrier protein] -> H2O + Trans-3-cis-9-palmitoleoyl-[acyl-carrier protein] | cytosol | 4.2.1.61 | PP_4174 or PP_1602 | -
EAR161y: enoyl acyl carrier protein reductase NADPH n C161 | H+ + NADPH + Trans-3-cis-9-palmitoleoyl-[acyl-carrier protein] -> Cis-hexadec-9-enoyl-[acyl-carrier protein] (n-C16:1) + NADP+ | cytosol | 1.3.1.10 | - | -
3OAS181: 3 oxoacyl acyl carrier protein synthase n C181 | H+ + Cis-hexadec-9-enoyl-[acyl-carrier protein] (n-C16:1) + Malonyl-[acyl-carrier protein] -> 3-oxo-cis-vacc-11-enoyl-[acyl-carrier protein] + Acyl carrier protein + CO2 | cytosol | 2.3.1.41 | PP_4175 or 31800_00515 or 31800_00518 | -
3OAR181: 3 oxoacyl acyl carrier protein reductase n C181 | 3-oxo-cis-vacc-11-enoyl-[acyl-carrier protein] + H+ + NADPH -> (R)-3-hydroxy-cis-vacc-11-enoyl-[acyl-carrier protein] + NADP+ | cytosol | 1.1.1.100 | PP_1914 | -
3HAD181: 3 hydroxyacyl acyl carrier protein dehydratase n C181 | (R)-3-hydroxy-cis-vacc-11-enoyl-[acyl-carrier protein] -> H2O + Trans-3-cis-11-vacceoyl-[acyl-carrier protein] | cytosol | 4.2.1.61 | PP_1602 or PP_4174 | -
EAR181y: enoyl acyl carrier protein reductase NADPH n C181 | H+ + NADPH + Trans-3-cis-11-vacceoyl-[acyl-carrier protein] -> NADP+ + Cis-octadec-11-enoyl-[acyl-carrier protein] (n-C18:1) | cytosol | 1.3.1.10 | - | -
EAR181x: Enoyl-[acyl-carrier-protein] reductase (NADH) (n-C18:1) | H+ + NADH + Trans-3-cis-11-vacceoyl-[acyl-carrier protein] -> NAD+ + Cis-octadec-11-enoyl-[acyl-carrier protein] (n-C18:1) | cytosol | 1.3.1.9 | 31800_02152 | -
FA161ACPHi: fatty acyl ACP hydrolase | H2O + Cis-hexadec-9-enoyl-[acyl-carrier protein] (n-C16:1) -> Acyl carrier protein + H+ + Hexadecenoate (n-C16:1) | cytosol | 3.1.2.14 | PP_0922 | -
FA141ACPHi: fatty acyl ACP hydrolase | H2O + Cis-tetradec-7-enoyl-[acyl-carrier protein] (n-C14:1) -> Acyl carrier protein + H+ + Tetradecenoate (n-C14:1) | cytosol | 3.1.2.14 | PP_0922 | -
EAR121x: Enoyl-[acyl-carrier-protein] reductase (NADH) (n-C12:1) | H+ + NADH + Trans-3-cis-5-dodecenoyl-[acyl-carrier protein] -> Cis-dodec-5-enoyl-[acyl-carrier protein] (n-C12:1) + NAD+ | cytosol | 1.3.1.9 | PP_4635 | -
FA80ACPHi: fatty acyl ACP hydrolase | H2O + Octanoyl-ACP (n-C8:0ACP) -> Acyl carrier protein + H+ + Octanoate (n-C8:0) | cytosol | 3.1.2.14 | PP_0922 | -
EAR80x: Enoyl-[acyl-carrier-protein] reductase (NADH) (n-C8:0) | H+ + NADH + Trans-Oct-2-enoyl-[acyl-carrier protein] -> NAD+ + Octanoyl-ACP (n-C8:0ACP) | cytosol | 2.3.1.- | 31800_00669 or 31800_02090 or 31800_02134 or 31800_02926 or 31800_03409 | -
ALAALAr: D alanine D alanine ligase reversible | 2 D-Alanine + ATP <-> ADP + D-Alanyl-D-alanine + H+ + Phosphate | cytosol | 6.3.2.4 | 12633_04524 | -
UGMDDS: UDP N acetylmuramoyl L alanyl D glutamyl meso 2 6 diaminopimeloyl D alanyl D alanine synthetase | D-Alanyl-D-alanine + ATP + UDP-N-acetylmuramoyl-L-alanyl-D-gamma-glutamyl-meso-2,6-diaminopimelate -> ADP + H+ + Phosphate + UDP-N-acetylmuramoyl-L-alanyl-D-glutamyl-meso-2,6-diaminopimeloyl-D-alanyl-D-alanine | cytosol | 6.3.2.15 | PP_1333 | -
PAPPT3: phospho N acetylmuramoyl pentapeptide transferase meso 2 6 diaminopimelate | Undecaprenyl phosphate + UDP-N-acetylmuramoyl-L-alanyl-D-glutamyl-meso-2,6-diaminopimeloyl-D-alanyl-D-alanine -> Undecaprenyl-diphospho-N-acetylmuramoyl-L-alanyl-D-glutamyl-meso-2,6-diaminopimeloyl-D-alanyl-D-alanine + UMP | cytosol | 2.7.8.13 | PP_1334 | -
UAGPT3: UDP N acetylglucosamine N acetylmuramyl pentapeptide pyrophosphoryl undecaprenol N acetylglucosamine transferase | UDP-N-acetyl-D-glucosamine + Undecaprenyl-diphospho-N-acetylmuramoyl-L-alanyl-D-glutamyl-meso-2,6-diaminopimeloyl-D-alanyl-D-alanine -> H+ + Undecaprenyl-diphospho-N-acetylmuramoyl-(N-acetylglucosamine)-L-ala-D-glu-meso-2,6-diaminopimeloyl-D-ala-D-ala + UDP | cytosol | 2.4.1.227 | PP_1337 | -
ETHAAL: Ethanolamine ammonia lyase | Ethanolamine -> Acetaldehyde + Ammonium | cytosol | 4.3.1.7 | 12633_00624 | -
FACOAL100t2pp: fatty acid CoA ligase decanoate transport via vectoral Co A coupling | ATP [cytosol] + CoA [cytosol] + Decanoate (n-C10:0) [compartment p] + H+ [compartment p] -> AMP [cytosol] + Decanoyl-CoA (n-C10:0CoA) [cytosol] + H+ [cytosol] + Diphosphate [cytosol] | several | 6.2.1.3 | PP_4549 or PP_4550 or PP_2213 | -
FACOAE100: fatty acid CoA thioesterase decanoate | Decanoyl-CoA (n-C10:0CoA) + H2O -> CoA + Decanoate (n-C10:0) + H+ | cytosol | 3.1.2.2 | PP_4762 | -
FACOAL120t2pp: fatty acid CoA ligase dodecanoate transport via vectoral Co A coupling | ATP [cytosol] + CoA [cytosol] + Dodecanoate (n-C12:0) [compartment p] + H+ [compartment p] -> AMP [cytosol] + Dodecanoyl-CoA (n-C12:0CoA) [cytosol] + H+ [cytosol] + Diphosphate [cytosol] | several | 6.2.1.3 | PP_4549 or PP_4550 or PP_2213 | -
FACOAE120: fatty acid CoA thioesterase dodecanoate | Dodecanoyl-CoA (n-C12:0CoA) + H2O -> CoA + Dodecanoate (n-C12:0) + H+ | cytosol | 3.1.2.2 | PP_4762 | -
FACOAL140t2pp: fatty acid CoA ligase tetradecanoate transport via vectoral Co A coupling | ATP [cytosol] + CoA [cytosol] + H+ [compartment p] + Tetradecanoate (n-C14:0) [compartment p] -> AMP [cytosol] + H+ [cytosol] + Diphosphate [cytosol] + Tetradecanoyl-CoA (n-C14:0CoA) [cytosol] | several | 6.2.1.3 | PP_4549 or PP_4550 or PP_2213 | -
FACOAE140: fatty acid CoA thioesterase tetradecanoate | H2O + Tetradecanoyl-CoA (n-C14:0CoA) -> CoA + H+ + Tetradecanoate (n-C14:0) | cytosol | 3.1.2.2 | PP_4762 | -
FACOAL141t2pp: fatty acid CoA ligase tetradecenoate transport via vectoral Co A coupling | ATP [cytosol] + CoA [cytosol] + H+ [compartment p] + Tetradecenoate (n-C14:1) [compartment p] -> AMP [cytosol] + H+ [cytosol] + Diphosphate [cytosol] + Tetradecenoyl-CoA (n-C14:1CoA) [cytosol] | several | 6.2.1.3 | PP_4549 or PP_4550 or PP_2213 | -
FACOAE141: fatty acid CoA thioesterase tetradecenoate | H2O + Tetradecenoyl-CoA (n-C14:1CoA) -> CoA + H+ + Tetradecenoate (n-C14:1) | cytosol | - | PP_4762 | -
FACOAL160t2pp: fatty acid CoA ligase hexadecanoate transport via vectoral Co A coupling | ATP [cytosol] + CoA [cytosol] + H+ [compartment p] + Hexadecanoate (n-C16:0) [compartment p] -> AMP [cytosol] + H+ [cytosol] + Palmitoyl-CoA (n-C16:0CoA) [cytosol] + Diphosphate [cytosol] | several | 6.2.1.3 | PP_4549 or PP_4550 or PP_2213 | -
FACOAE160: fatty acid CoA thioesterase hexadecanoate | H2O + Palmitoyl-CoA (n-C16:0CoA) -> CoA + H+ + Hexadecanoate (n-C16:0) | cytosol | 3.1.2.2, 3.1.2.22 | PP_4762 | -
FACOAL161t2pp: fatty acid CoA ligase hexadecenoate transport via vectoral Co A coupling | ATP [cytosol] + CoA [cytosol] + H+ [compartment p] + Hexadecenoate (n-C16:1) [compartment p] -> AMP [cytosol] + H+ [cytosol] + Hexadecenoyl-CoA (n-C16:1CoA) [cytosol] + Diphosphate [cytosol] | several | 6.2.1.3 | PP_4549 or PP_4550 or PP_2213 | -
FACOAE161: fatty acid CoA thioesterase hexadecenoate | H2O + Hexadecenoyl-CoA (n-C16:1CoA) -> CoA + H+ + Hexadecenoate (n-C16:1) | cytosol | - | PP_4762 | -
FACOAL180t2pp: fatty acid CoA ligase octadecanoate transport via vectoral Co A coupling | ATP [cytosol] + CoA [cytosol] + H+ [compartment p] + Octadecanoate (n-C18:0) [compartment p] -> AMP [cytosol] + H+ [cytosol] + Diphosphate [cytosol] + Stearoyl-CoA (n-C18:0CoA) [cytosol] | several | 6.2.1.3 | PP_4549 or PP_4550 or PP_2213 | -
FACOAE180: fatty acid CoA thioesterase octadecanoate | H2O + Stearoyl-CoA (n-C18:0CoA) -> CoA + H+ + Octadecanoate (n-C18:0) | cytosol | 3.1.2.2 | PP_4762 | -
FACOAL181t2pp: fatty acid CoA ligase octadecenoate transport via vectoral Co A coupling | ATP [cytosol] + CoA [cytosol] + H+ [compartment p] + Octadecenoate (n-C18:1) [compartment p] -> AMP [cytosol] + H+ [cytosol] + Octadecenoyl-CoA (n-C18:1CoA) [cytosol] + Diphosphate [cytosol] | several | 6.2.1.3 | PP_4549 or PP_4550 or PP_2213 | -
FACOAE181: fatty acid CoA thioesterase octadecenoate | H2O + Octadecenoyl-CoA (n-C18:1CoA) -> CoA + H+ + Octadecenoate (n-C18:1) | cytosol | - | PP_4762 | -
FACOAL60t2pp: fatty acid CoA ligase hexanoate transport via vectoral Co A coupling | ATP [cytosol] + CoA [cytosol] + H+ [compartment p] + Hexanoate (n-C6:0) [compartment p] -> AMP [cytosol] + H+ [cytosol] + Hexanoyl-CoA (n-C6:0CoA) [cytosol] + Diphosphate [cytosol] | several | 6.2.1.3 | PP_4549 or PP_4550 or PP_2213 | -
FACOAE60: fatty acid CoA thioesterase hexanoate | H2O + Hexanoyl-CoA (n-C6:0CoA) -> CoA + H+ + Hexanoate (n-C6:0) | cytosol | - | PP_4762 | -
FACOAL80t2pp: fatty acid CoA ligase octanoate transport via vectoral Co A coupling | ATP [cytosol] + CoA [cytosol] + H+ [compartment p] + Octanoate (n-C8:0) [compartment p] -> AMP [cytosol] + H+ [cytosol] + Octanoyl-CoA (n-C8:0CoA) [cytosol] + Diphosphate [cytosol] | several | 6.2.1.3 | PP_4549 or PP_4550 or PP_2213 | -
FACOAE80: fatty acid CoA thioesterase octanoate | H2O + Octanoyl-CoA (n-C8:0CoA) -> CoA + H+ + Octanoate (n-C8:0) | cytosol | - | PP_4762 | -
G1PACT: glucosamine 1 phosphate N acetyltransferase | Acetyl-CoA + D-Glucosamine 1-phosphate -> N-Acetyl-D-glucosamine 1-phosphate + CoA + H+ | cytosol | 2.3.1.157 | PP_5411 | -
UAGDP: UDP N acetylglucosamine diphosphorylase | N-Acetyl-D-glucosamine 1-phosphate + H+ + UTP -> Diphosphate + UDP-N-acetyl-D-glucosamine | cytosol | 2.7.7.23 | PP_5411 | -
ACGAMT: UDP N acetylglucosamineundecaprenylphosphate N acetylglucosamine 1 phosphate transferase | UDP-N-acetyl-D-glucosamine + Undecaprenyl phosphate -> UMP + Undecaprenyl diphospho N-acetyl-glucosamine | cytosol | - | PP_1804 or 12633_01359 | -
UAG2E: UDP N acetylglucosamine 2 epimerase | UDP-N-acetyl-D-glucosamine <-> UDP-N-acetyl-D-mannosamine | cytosol | 5.1.3.14 | 12633_01372 | -
UACMAMO: UDP-N-acetyl-D-mannosamine oxidoreductase | H2O + 2 NAD+ + UDP-N-acetyl-D-mannosamine -> 3 H+ + 2 NADH + UDP-N-acetyl-D-mannosaminouronate | cytosol | 1.1.1.336 | 31800_01442 | -
UAGCVT: UDP N acetylglucosamine 1 carboxyvinyltransferase | Phosphoenolpyruvate + UDP-N-acetyl-D-glucosamine -> Phosphate + UDP-N-acetyl-3-O-(1-carboxyvinyl)-D-glucosamine | cytosol | 2.5.1.7 | PP_0964 or 12633_00994 | -
UAPGR: UDP N acetylenolpyruvoylglucosamine reductase | H+ + NADPH + UDP-N-acetyl-3-O-(1-carboxyvinyl)-D-glucosamine -> NADP+ + UDP-N-acetylmuramate | cytosol | 1.1.1.158 | murB [PP_1904] or PP_3745 | -
UAMAS: UDP N acetylmuramoyl L alanine synthetase | L-Alanine + ATP + UDP-N-acetylmuramate -> ADP + H+ + Phosphate + UDP-N-acetylmuramoyl-L-alanine | cytosol | 6.3.2.8 | PP_1338 or PP_0547 | -
UAMAGS: UDP N acetylmuramoyl L alanyl D glutamate synthetase | ATP + D-Glutamate + UDP-N-acetylmuramoyl-L-alanine -> ADP + H+ + Phosphate + UDP-N-acetylmuramoyl-L-alanyl-D-glutamate | cytosol | 6.3.2.9 | PP_1335 | -
UAAGDS: UDP N acetylmuramoyl L alanyl D glutamyl meso 2 6 diaminopimelate synthetase | Meso-2,6-Diaminoheptanedioate + ATP + UDP-N-acetylmuramoyl-L-alanyl-D-glutamate -> ADP + H+ + Phosphate + UDP-N-acetylmuramoyl-L-alanyl-D-gamma-glutamyl-meso-2,6-diaminopimelate | cytosol | 6.3.2.13 | PP_1332 or 12633_04531 | -
G1PTT: glucose 1 phosphate thymidylyltransferase | DTTP + D-Glucose 1-phosphate + H+ -> DTDPglucose + Diphosphate | cytosol | 2.7.7.24 | PP_1783 | -
TDPGDH: dTDPglucose 4 6 dehydratase | DTDPglucose -> DTDP-4-dehydro-6-deoxy-D-glucose + H2O | cytosol | 4.2.1.46 | 31800_04901 | -
TDPDRE: dTDP 4 dehydrorhamnose 3 5 epimerase | DTDP-4-dehydro-6-deoxy-D-glucose -> DTDP-4-dehydro-6-deoxy-L-mannose | cytosol | 5.1.3.13 | 31800_04301 or 12633_00288 | -
TDPDRR: dTDP 4 dehydrorhamnose reductase | DTDP-4-dehydro-6-deoxy-L-mannose + H+ + NADPH -> DTDP-L-rhamnose + NADP+ | cytosol | 1.1.1.133 | 31800_04290 or 31800_04904 or 12633_00545 | -
GALUi: UTP glucose 1 phosphate uridylyltransferase irreversible | D-Glucose 1-phosphate + H+ + UTP -> Diphosphate + UDPglucose | cytosol | 2.7.7.9 | PP_3821 or 31800_02753 | -
UDPGD: UDPglucose 6-dehydrogenase | H2O + 2 NAD+ + UDPglucose -> 3 H+ + 2 NADH + UDP-D-glucuronate | cytosol | 1.1.1.22 | 31800_02561 | -
UDPGPT: Undecaprenyl-phosphate glucose phosphotransferase | Undecaprenyl phosphate + UDPglucose -> Undecaprenol-diphosphate-glucose + UMP | cytosol | - | 12633_02840 | -
GF6PTA: glutamine fructose 6 phosphate transaminase | D-Fructose 6-phosphate + L-Glutamine -> D-Glucosamine 6-phosphate + L-Glutamate | cytosol | 2.6.1.16 | PP_5409 | -
PGAMT: phosphoglucosamine mutase | D-Glucosamine 1-phosphate <-> D-Glucosamine 6-phosphate | cytosol | 5.4.2.10 | PP_4716 | -
GLUR: glutamate racemase | D-Glutamate <-> L-Glutamate | cytosol | 5.1.1.3 | PP_0736 | -
MAN1PT2: mannose 1 phosphate guanylyltransferase GDP | GDP + H+ + D-Mannose 1-phosphate -> GDP-D-mannose + Phosphate | cytosol | 2.7.7.22 | PP_1277 | -
MI1PP: myo inositol 1 phosphatase | H2O + 1D-myo-Inositol 1-phosphate -> Myo-Inositol + Phosphate | cytosol | 3.1.3.25 | PP_0838 | -
UDCPDP: undecaprenyl diphosphatase | H2O + Undecaprenyl diphosphate -> H+ + Phosphate + Undecaprenyl phosphate | cytosol | 3.6.1.27 | PP_2862 or 31800_04234 or 12633_02401 | -
UDCPGT: undecaprenol phosphate galactosephosphotransferase | Undecaprenyl phosphate + UDPgalactose -> Undecaprenyl diphosphate galactose + UMP | cytosol | - | PP_1804 | -
UDCPDPpp: undecaprenyl diphosphatase periplasm | H2O + Undecaprenyl diphosphate -> H+ + Phosphate + Undecaprenyl phosphate | compartment p | 3.6.1.27 | PP_2862 | -
CDPGLC46DH: CDP glucose 4 6 dehydratase | CDP-glucose -> CDP-4-dehydro-6-deoxy-D-glucose + H2O | cytosol | 4.2.1.45 | 31800_04302 | -